1386087.3 (emmamglass/Bacterial_Pathogens_GENRE_Database): Lipopolysaccharide biosynthesis
Organism: Neisseria meningitidis LNP21362
20 reactions and 22 genes.
The model file names no subsystems; reactions are grouped by the subsystem or pathway that their identifiers have in BiGG, VMH, KEGG or MetaCyc, so a group may be only a fragment of its pathway.
The model names genes by KEGG entries, such as nme:NMB1283. These are probably homologs, not this organism's own genes.

1. 2-Dehydro-3-deoxy-D-octonate-8-phosphate (rxn32365_c), EC 2.5.1.55, 4.1.2.16
   D-Arabinose5-phosphate + H2O + Phosphoenolpyruvate -> 3-Deoxy-D-manno-octulosonate8-phosphate + Phosphate  (cytosol)
   Genes: nme:NMB1283

2. 3-Deoxy-Manno-Octulosonate-8-Phosphatase (rxn32076_c), EC 3.1.3.45
   H2O + 3-Deoxy-D-manno-octulosonate8-phosphate -> Phosphate + KDO  (cytosol)
   Genes: nme:NMB0353

3. CTP:3-deoxy-D-manno-octulosonate cytidylyltransferase (rxn02405_c), EC 2.7.7.38
   KDO + CTP -> CMP-KDO + PPi + H+  (cytosol)
   Genes: nme:NMB0675 or lyj:FKV23_08795

4. Cmp-3-Deoxy-D-Manno-Oct-2-Ulosonate:(Kdo)-Lipid Iva 3-Deoxy-D-Manno-Oct-2-Ulosonate Transferase (rxn03439_c), EC 2.4.99.13
   CMP-KDO + KDO-lipid IV(A) <-> kdo2-lipid iva + CMP + H+  (cytosol)
   Genes: hor:Hore_18890 or ngk:NGK_2338

5. LAUROYLACYLTRAN-RXN (rxn20026_c), EC 2.3.1.-, 2.3.1.241
   kdo2-lipid iva + Dodecanoyl-ACP <-> Lauroyl-KDO2-lipid IV(A) + ACP  (cytosol)
   Genes: nmn:NMCC_1324 or nme:NMB1801

6. Endotoxin Synthesis (myristoyl transferase) (rxn06848_c), EC 2.3.1.-
   kdo2-lipid a + ACP <-> Lauroyl-KDO2-lipid IV(A) + Myristoyl-ACP  (cytosol)
   Genes: btrh:F543_17070

7. (3R)-3-Hydroxymyristoyl-[Acyl-Carrier Protein]:Udp-3-O-[(3R)-3-Hydroxymyristoyl]-Alpha-D-Glucosamine N-Acetyltransferase (rxn06723_c), EC 2.3.1.191
   UDP-2,3-bis(3-hydroxytetradecanoyl)glucosamine + ACP <-> HMA + UDP-3-O-(beta-hydroxymyristoyl)-D-glucosamine  (cytosol)
   Genes: nme:NMB0180

8. LpxC deacetylase (rxn31098_c), EC 3.5.1.108
   UDP-3-O-(beta-hydroxymyristoyl)-N-acetylglucosamine + H2O <-> Acetate + UDP-3-O-(beta-hydroxymyristoyl)-D-glucosamine  (cytosol)
   Genes: bip:Bint_0589 or nme:NMB0017

9. (R)-3-Hydroxytetradecanoly-[Acyl-Carrier-Protein]:Udp-N-Acetyl-Glucosamine 3-O-(3-Hydroxytetradecanoyl)Transferase (rxn06729_c), EC 2.3.1.129
   UDP-N-acetylglucosamine + H+ + HMA <-> UDP-3-O-(beta-hydroxymyristoyl)-N-acetylglucosamine + ACP  (cytosol)
   Genes: nme:NMB0178

10. Cmp-3-Deoxy-D-Manno-Oct-2-Ulosonate:Lipid Iva 3-Deoxy-D-Manno-Oct-2-Ulosonate Transferase (rxn03182_c), EC 2.4.99.12
   Lipid IV(A) + CMP-KDO <-> KDO-lipid IV(A) + CMP + H+  (cytosol)
   Genes: hor:Hore_18890 or ngk:NGK_2338

11. D-Glycero-Alpha-D-Manno-Heptose 1,7-Bisphosphate 7-Phosphohydrolase (rxn16613_c), EC 3.1.3.83
   (5R)-5-[(1R)-1-hydroxy-2-(phosphonatooxy)ethyl]-1-O-phosphonato-alpha-D-lyxopyranose + H2O <-> 1-O-phosphonato-D-glycero-alpha-D-manno-heptopyranose + Phosphate  (cytosol)
   Genes: nme:NMB2033

12. sedoheptulose 7-phosphate isomerase (rxn13947_c), EC 5.3.1.28
   Sedoheptulose7-phosphate <-> D-Glycero-D-manno-heptose7-phosphate  (cytosol)
   Genes: nme:NMB2090

13. D-glycero-D-manno-heptose 7-phosphate kinase (rxn13941_c), EC 2.7.1.167
   ATP + D-Glycero-D-manno-heptose7-phosphate <-> ADP + H+ + D-Glycero-D-manno-heptose1-7-bisphosphate  (cytosol)
   Genes: nme:NMB0825

14. D-Glycero-Beta-D-Manno-Heptose 1,7-Bisphosphate 7-Phosphohydrolase (rxn03919_c), EC 3.1.3.82
   D-Glycero-D-manno-heptose1-7-bisphosphate + H2O <-> D-Glycero-D-manno-heptose1-phosphate + Phosphate  (cytosol)
   Genes: nme:NMB2033

15. D-glycero-D-manno-hepose 1-phosphate adenyltransferase (rxn13940_c), EC 2.7.7.70
   ATP + D-Glycero-D-manno-heptose1-phosphate -> PPi + ADP-D-glycero-D-manno-heptose  (cytosol)
   Genes: nme:NMB2076

16. ADP-D-glycero-D-manno-heptose 6-epimerase (rxn03511_c), EC 5.1.3.20
   ADP-D-glycero-D-manno-heptose <-> ADP-L-glycero-D-manno-heptose  (cytosol)
   Genes: nme:NMB0828

17. D-glycero-alpha-D-manno-heptose 7-phosphate aldose-ketose-isomerase (rxn16611_c), EC 5.3.1.28
   Sedoheptulose7-phosphate <-> (5R)-5-[(1R)-1-hydroxy-2-(phosphonatooxy)ethyl]-alpha-D-lyxopyranose  (cytosol)
   Genes: nme:NMB2090

18. Udp-2,3-Diacylglucosamine Pyrophosphatase (rxn20046_c), EC 3.6.1.54
   H2O + UDP-2,3-bis(3-hydroxytetradecanoyl)glucosamine -> 2 H+ + UMP + Lipid X  (cytosol)
   Genes: nmh:NMBH4476_1646

19. Udp-2,3-Bis(3-Hydroxytetradecanoyl)Glucosamine:2,3-Bis-(3-Hydroxytetradecanoyl)-Alpha-D-Glucosaminyl-1-Phosphate 2,3-Bis(3-Hydroxytetradecanoyl)-Glucosaminyltransferase (rxn03159_c), EC 2.4.1.182
   UDP-2,3-bis(3-hydroxytetradecanoyl)glucosamine + Lipid X <-> Lipid A disaccharide + UDP  (cytosol)
   Genes: nmm:NMBM01240149_1886

20. Lipid-A 4'-Kinase (rxn27286_c), EC 2.7.1.130
   Lipid A disaccharide + ATP <-> ADP + H+ + Lipid IV(A)  (cytosol)
   Genes: vei:Veis_4893 or nme:NMB0672